Pathway: Glyoxylate and dicarboxylate metabolism - Wolbachia endosymbiont of Ceratosolen solmsi
KEGG pathway weno00630
Organism: Wolbachia endosymbiont of Ceratosolen solmsi (Prokaryotes > Bacteria > Alphaproteobacteria > Wolbachia)
The steps and any description are KEGG's general ones. This genome's genes are matched to them by orthology.
Only part of this genome's gene assignments is listed here.
Class: Metabolism > Carbohydrate metabolism

[Glyoxylate cycle (module M00012, partly present)]
1. Acetyl-CoA + Oxaloacetate <=> Citrate. Citrate + CoA <=> Acetyl-CoA + H2O + Oxaloacetate (R00351, EC 2.3.3.1). Catalysed by citrate synthase: HUB95_05815.
2. Citrate <=> cis-Aconitate. Citrate <=> cis-Aconitate + H2O (R01325, EC 4.2.1.3). Catalysed by aconitate hydratase A / 2-methylisocitrate dehydratase: acnA (HUB95_05660).
3. cis-Aconitate <=> Isocitrate. Isocitrate <=> cis-Aconitate + H2O (R01900, EC 4.2.1.3). Catalysed by aconitate hydratase A / 2-methylisocitrate dehydratase: acnA.
4. Isocitrate => Glyoxylate. Reaction R00479.
5. Acetyl-CoA + Glyoxylate => (S)-Malate. Reaction R00472 or R00473 then R10612.
6. (S)-Malate <=> Oxaloacetate. (S)-Malate + NAD+ <=> Oxaloacetate + NADH + H+ (R00342, EC 1.1.1.37). Catalysed by malate dehydrogenase: mdh (HUB95_00050).

[Further reactions]
* Glycine => Ammonia. Glycine + Tetrahydrofolate + NAD+ <=> 5,10-Methylenetetrahydrofolate + Ammonia + CO2 + NADH + H+ (R01221, EC 1.4.1.27). Catalysed by dihydrolipoyl dehydrogenase: lpdA (HUB95_01955), lpdA (HUB95_04325).
